Butanoate metabolism in Arabidopsis thaliana
Subsystem of Model Exported from COBRA Toolbox (emilpaulitz/PCM), a genome-scale metabolic model of Arabidopsis thaliana. It holds 4 reactions and 12 genes.

1. succinate:quinone oxidoreductase (R02164), EC 1.3.5.1
   Quinone + Succinate → 2 H+, proton + Fumarate + Hydroquinone  (chloroplast)
   Note: Imported from aragem model, gpr from Uniprot

2. 4-aminobutanoate:2-oxoglutarate aminotransferase (R01648), EC 2.6.1.19
   alpha-Ketoglutarate, 2-Oxoglutarate + H+, proton + 4-Aminobutanoate ⇌ Glutamate + Succinate semialdehyde  (chloroplast)
   Genes: Potri.016G018500 or Potri.006G020900
   Note: Evidence and GPR from Uniprot or BRENDA

3. L-glutamate 1-carboxy-lyase (4-aminobutanoate-forming) (R00261), EC 4.1.1.15
   Glutamate + H+, proton → CO2, carbon dioxide + 4-Aminobutanoate  (chloroplast)
   Genes: Potri.T059300 or Potri.010G100500 or Potri.T059200 or Potri.008G141100 or Potri.004G075300 or Potri.004G075200 or Potri.012G039000
   Note: Evidence and GPR from Uniprot or BRENDA

4. succinate-semialdehyde:NAD+ oxidoreductase (R00713), EC 1.2.1.16, 1.2.1.24
   H2O, water + NAD+ + Succinate semialdehyde → NADH + H+, proton + Succinate  (chloroplast)
   Genes: Potri.016G102000 or Potri.010G174000 or Potri.008G081900
   Note: Evidence and GPR from Uniprot or BRENDA